SRR9220356.asm1 (Gibbons-Lab/2021_microbiome_course_data): Glyoxylate and dicarboxylate metabolism
Organism: an organism or community that the file does not name
5 reactions and 11 genes.
The model file names no subsystems; reactions are grouped by the subsystem or pathway that their identifiers have in BiGG, VMH, KEGG or MetaCyc, so a group may be only a fragment of its pathway.

1. 2-dehydro-3-deoxy-phosphogluconate aldolase (DDPGA), EC 4.1.3.16, 4.1.3.42
   4 Hydroxy 2 oxoglutarate <=> Glyoxylate + Pyruvate  (cytosol)
   Genes: k141_48_160 or k141_95_345

2. Glyoxylate oxidase (GLXO1)
   Glyoxylate + H2O + NAD+ => 2 H+ + NADH + Oxalate  (cytosol)
   Genes: k141_115_172

3. Glycolate oxidase (GLYCTO1), EC 1.1.3.15
   Glycolate + O2 => Glyoxylate + Hydrogen peroxide  (cytosol)
   Genes: k141_102_40 or (k141_102_38 and k141_102_39) or (k141_102_38 and k141_102_39 and k141_102_40)

4. (3R)-3-Hydroxybutanoyl-CoA hydro-lyase (HBCHLR), EC 4.2.1.55
   (R)-3-Hydroxybutyryl-CoA <=> Crotonoyl-CoA + H2O  (cytosol)
   Genes: k141_111_118 or k141_111_163 or k141_111_164

5. Tartronate semialdehyde reductase (NADP) (TRSARyr)
   2-Hydroxy-3-oxopropanoate + H+ + NADPH => (R)-Glycerate + NADP+  (cytosol)
   Genes: k141_100_128 or k141_98_8